One subsystem of Lactobacillus plantarum strain P76 (Tjmoutinho/Lactobacillus), a genome-scale metabolic model of Lactiplantibacillus plantarum: 3 reactions and 1 gene.
The model file names no subsystems; reactions are grouped by the subsystem or pathway that their identifiers have in BiGG, VMH, KEGG or MetaCyc, so a group may be only a fragment of its pathway.

- 2-Oxoglutarate + L-Isoleucine <-> L-Glutamate + 3MOP in the cytosol. L-Isoleucine:2-oxoglutarate aminotransferase (EC 2.6.1.42), encoded by 1590_._335_._peg_._2991.
- 2-Oxoglutarate + L-Valine <-> L-Glutamate + 3-Methyl-2-oxobutanoate in the cytosol. L-Valine:2-oxoglutarate aminotransferase (EC 2.6.1.42, 2.6.1.6), encoded by 1590_._335_._peg_._2991.
- 2-Oxoglutarate + L-Leucine <-> L-Glutamate + 4MOP in the cytosol. L-Leucine:2-oxoglutarate aminotransferase (EC 2.6.1.42, 2.6.1.6, 2.6.1.67), encoded by 1590_._335_._peg_._2991.

Subsystem: Valine, leucine and isoleucine degradation